Sulfur cycle - Limnohabitans sp. 63ED37-2
KEGG pathway lih01320
Organism: Limnohabitans sp. 63ED37-2 (Prokaryotes > Bacteria > Betaproteobacteria > Limnohabitans)
Genes are placed on KEGG's reference pathway by orthology. The organism may not use every step.
Class: Pathway map

## Reactions
* Sulfate => Adenylyl sulfate. ATP + Sulfate <=> Diphosphate + Adenylyl sulfate (R00529, EC 2.7.7.4). Catalysed by sulfate adenylyltransferase subunit 1: cysN (L63ED372_01723); sulfate adenylyltransferase subunit 2: cysD (L63ED372_01722).
* 3'-Phosphoadenylyl sulfate => Sulfite. Thioredoxin + 3'-Phosphoadenylyl sulfate <=> Thioredoxin disulfide + Sulfite + Adenosine 3',5'-bisphosphate (R02021, EC 1.8.4.8). Catalysed by phosphoadenosine phosphosulfate reductase: cysH (L63ED372_01721).
* Sulfite => Hydrogen sulfide. Hydrogen sulfide + 3 NADP+ + 3 H2O <=> Sulfite + 3 NADPH + 3 H+ (R00858, EC 1.8.1.2). Catalysed by sulfite reductase (NADPH) hemoprotein beta-component: sir (L63ED372_01719).
* Thiosulfate => Sulfate. Thiosulfate + 5 H2O + 8 Ferricytochrome c <=> 2 Sulfate + 8 Ferrocytochrome c + 10 H+ (R10151). Catalysed by L-cysteine S-thiosulfotransferase: soxA (L63ED372_00549); L-cysteine S-thiosulfotransferase: L63ED372_00550; S-sulfosulfanyl-L-cysteine sulfohydrolase: yfkN_1 (L63ED372_00551); sulfane dehydrogenase subunit SoxC: L63ED372_00545; sulfur-oxidizing protein SoxY: L63ED372_00547; sulfur-oxidizing protein SoxZ: L63ED372_00548; S-disulfanyl-L-cysteine oxidoreductase SoxD: L63ED372_00546.
* Hydrogen sulfide => Sulfur. Hydrogen sulfide + 2 Ferricytochrome c <=> Sulfur + 2 Ferrocytochrome c + 2 H+ (R09499, EC 1.8.2.3). Catalysed by sulfide dehydrogenase [flavocytochrome c] flavoprotein chain: fccB (L63ED372_00495); cytochrome subunit of sulfide dehydrogenase: fccA (L63ED372_00494).
* Hydrogen sulfide => L-Cysteine. O-Acetyl-L-serine + Hydrogen sulfide <=> L-Cysteine + Acetate (R00897, EC 2.5.1.47). Catalysed by cysteine synthase: cysK (L63ED372_02336).

## Modules complete in this genome
* Cysteine biosynthesis, serine => cysteine (M00021)
* Sulfur oxidation, SOX system, thiosulfate => sulfate (M00595)
* Sulfide oxidation, sulfide => sulfur (M00985)
